Reactions with no subsystem in Kocuria palustris MU14 1
Subsystem of EMBL GEMs Kocuria palustris MU14 1, a genome-scale metabolic model of Kocuria palustris MU14 1. It holds 16 reactions and 8 genes.

1. Arsenate reductase (thioredoxin), EC 1.20.4.4
   Arsenate + Reduced thioredoxin => Arsenite + H2O + Oxidized thioredoxin  (cytosol)
   Genes: WP_053447670.1

2. Cystathionine b synthase
   L-Homocysteine + L-Serine => H2O + L Cystathionine  (cytosol)

3. Cystathionine g lyase
   H2O + L Cystathionine => 2-Oxobutanoate + L-Cysteine + Ammonium  (cytosol)
   Genes: WP_082330857.1

4. SCYSSL
   2 Reduced glutathione + S-Sulfo-L-cysteine <=> L-Cysteine + Oxidized glutathione + H+ + Sulfite  (cytosol)

5. Biomass reaction
   0.000215957 10-Formyltetrahydrofolate + 0.497466 L-Alanine + 0.000215957 S-Adenosyl-L-methionine + 0.286451 L-Arginine + 0.233442 L-Asparagine + 0.233442 L-Aspartate + 52.4155 ATP + 0.00504062 Calcium + 0.00504062 Chloride + 0.000557809 CoA + 9.68419e-05 Co2+ + 0.129292 CTP + 0.000686609 Cu2+ + 0.0886878 L-Cysteine + 0.0253397 DATP + 0.0261638 DCTP + 0.0261638 DGTP + 0.0253397 DTTP + 0.000215957 FAD + 0.00650293 Fe2+ + 0.00756142 Fe3+ + 0.254849 L-Glutamine + 0.254849 L-Glutamate + 0.59329 Glycine + 0.208303 GTP + 47.0666 H2O + 0.0917461 L-Histidine + 0.281354 L-Isoleucine + 0.189029 Potassium + 0.436303 L-Leucine + 0.332324 L-Lysine + 0.148832 L-Methionine + 0.00840103 Magnesium + 0.000215957 5,10-Methylenetetrahydrofolate + 0.000669178 Mn2+ + 9.68419e-05 Menaquinol 8 + 0.00177318 NAD+ + 0.000432883 NADP+ + 0.179414 L-Phenylalanine + 0.214074 L-Proline + 0.000215957 Pyridoxal 5'-phosphate + 0.000215957 Riboflavin + 0.208977 L-Serine + 0.004201 Sulfate + 0.000215957 5,6,7,8-Tetrahydrofolate + 0.000215957 Thiamine diphosphate + 0.245675 L-Threonine + 0.0550478 L-Tryptophan + 0.133541 L-Tyrosine + 0.0968419 Undecaprenyl-diphospho-N-acetylmuramoyl-(N-acetylglucosamine)-L-ala-D-glu-meso-2,6-diaminopimeloyl-D-ala-D-ala + 0.139553 UTP + 0.409798 L-Valine + 0.000330231 Zinc => 52.2462 ADP + 52.2462 H+ + 52.242 Phosphate + 0.749462 Diphosphate  (cytosol)

6. Glutathione peroxidase
   Oxidized glutathione + 2 H2O <=> 2 Reduced glutathione + Hydrogen peroxide  (extracellular space)
   Genes: WP_053446738.1

7. Acetohydroxy acid isomeroreductase, EC 1.1.1.86
   (S)-2-Acetolactate + H+ + NADPH => (R)-2,3-Dihydroxy-3-methylbutanoate + NADP+  (cytosol)
   Genes: WP_024290753.1

8. 3-ketoacyl-CoA thiolase, EC 2.3.1.9
   3-Oxohexanoyl-CoA + CoA => Acetyl-CoA + Butanoyl-CoA  (cytosol)
   Genes: WP_053447700.1

9. 3-ketoacyl-CoA thiolase, EC 2.3.1.9
   3-Oxooctanoyl-CoA + CoA => Acetyl-CoA + Hexanoyl-CoA (n-C6:0CoA)  (cytosol)
   Genes: WP_053447700.1

10. 3-ketoacyl-CoA thiolase, EC 2.3.1.9
   3-Oxodecanoyl-CoA + CoA => Acetyl-CoA + Octanoyl-CoA (n-C8:0CoA)  (cytosol)
   Genes: WP_053447700.1

11. 3-ketoacyl-CoA thiolase, EC 2.3.1.9
   3-Oxododecanoyl-CoA + CoA => Acetyl-CoA + Decanoyl-CoA (n-C10:0CoA)  (cytosol)
   Genes: WP_053447700.1

12. 3-ketoacyl-CoA thiolase, EC 2.3.1.9
   3-Oxotetradecanoyl-CoA + CoA => Acetyl-CoA + Dodecanoyl-CoA (n-C12:0CoA)  (cytosol)
   Genes: WP_053447700.1

13. 3-ketoacyl-CoA thiolase, EC 2.3.1.9
   3-Oxohexadecanoyl-CoA + CoA => Acetyl-CoA + Tetradecanoyl-CoA (n-C14:0CoA)  (cytosol)
   Genes: WP_053447700.1

14. Nicotinate phosphoribosyltransferase
   Nicotinate D-ribonucleotide + Diphosphate <=> H+ + Nicotinate + 5-Phospho-alpha-D-ribose 1-diphosphate  (cytosol)
   Genes: WP_053447159.1

15. Phosphoglycerate mutase, EC 5.4.2.12
   3-Phospho-D-glycerate <=> D-Glycerate 2-phosphate  (cytosol)
   Genes: WP_053446767.1

16. PPGKr, EC 3.1.3.9
   D-Glucose 6-phosphate + H2O => D-Glucose + Phosphate  (cytosol)
   Genes: WP_053448265.1

Genes: WP_053447670.1, WP_082330857.1, WP_053446738.1, WP_024290753.1, WP_053447700.1, WP_053447159.1, WP_053446767.1, WP_053448265.1